Pyruvate metabolism in an organism or community that the file does not name
Subsystem of BC03LN_50 (blhansen/GEM_method_review), a genome-scale metabolic model of an organism or community that the file does not name. It holds 3 reactions and 5 genes.
The model file names no subsystems; reactions are grouped by the subsystem or pathway that their identifiers have in BiGG, VMH, KEGG or MetaCyc, so a group may be only a fragment of its pathway.

1. L-lactate dehydrogenase, EC 1.1.1.27
   (S)-lactate + NAD(1-) ⇌ H+ + NADH(2-) + pyruvate  (mitochondrion)
   Genes: HGNC:19708 or HGNC:6535 or HGNC:6541

2. pyruvate carboxylase, EC 6.4.1.1
   ATP(4-) + hydrogencarbonate + pyruvate → ADP(3-) + H+ + oxaloacetate(2-) + phosphate  (mitochondrion)
   Genes: HGNC:8636

3. L-Lactate dehydrogenase, cytosolic/mitochondrial
   2 ferricytochrome c [mitochondrion] + (S)-lactate [cytoplasm] → 2 ferrocytochrome c [mitochondrion] + 2 H+ [cytoplasm] + pyruvate [cytoplasm]
   Genes: HGNC:26516